Universal-model-MNXref-balanced (pwendering/COMMIT): Reactions with no subsystem (part 6 of 79)
Organism: an organism or community that the file does not name
21233 reactions.

- Pectin-glycocholate complex <-> H(+) + Gchola + Pectins in the cytosol. MNXR102464_c, no gene assigned.
- Gchola + Psyllium <-> Psillium-glycocholic acid complex in the cytosol. MNXR103312_c, no gene assigned.
- H(+) + O2 + deoxycholate + NADPH <-> H2O + cholate + NADP(+) in the cytosol. MNXR103610_c, no gene assigned.
- Cholcoa + H2O <-> H(+) + CoA + cholate in the cytosol. MNXR103558_c, no gene assigned.
- diphosphate + AMP + Cholcoa <-> CoA + ATP + cholate in the cytosol. MNXR105352_c, no gene assigned.
- H(+) + NADH + 3alpha,12alpha-dihydroxy-7-oxo-5beta-cholanate <-> cholate + NAD(+) in the cytosol. MNXR107726_c, no gene assigned.
- H(+) + 3alpha,7alpha-dihydroxy-12-oxo-5beta-cholanate + NADPH <-> cholate + NADP(+) in the cytosol. MNXR107727_c, no gene assigned.
- diphosphate + AMP + choloyl-CoA <-> CoA + ATP + cholate in the cytosol. MNXR107728_c, no gene assigned.
- taurine + cholate <-> H2O + taurocholate in the cytosol. MNXR107729_c, no gene assigned.
- Psyllium-taurocholic acid complex <-> H(+) + Psyllium + taurocholate in the cytosol. MNXR103313_c, no gene assigned.
- Psyllium + taurodeoxycholate <-> Psyllium-taurodeoxycholic acid complex in the cytosol. MNXR103314_c, no gene assigned.
- H(+) + CoA + taurocholate <-> taurine + choloyl-CoA in the cytosol. MNXR108370_c, no gene assigned.
- H(+) + CoA + taurochenodeoxycholate <-> taurine + chenodeoxycholoyl-CoA in the cytosol. MNXR96207_c, no gene assigned.
- 2 taurine <-> O2 + 2 Hyptaur in the cytosol. MNXR100764_c, no gene assigned.
- H(+) + NADH + taurine <-> H2O + NAD(+) + Hyptaur in the cytosol. MNXR105333_c, no gene assigned.
- Xol7ah2 + NAD(+) <-> H(+) + NADH + Xol7ah in the cytosol. MNXR95668_c, no gene assigned.
- Xol7ah2 + NADP(+) <-> H(+) + Xol7ah + NADPH in the cytosol. MNXR105378_c, no gene assigned.
- Xoltriol + NAD(+) <-> H(+) + NADH + Xoldioloneh in the cytosol. MNXR95669_c, no gene assigned.
- Xoltriol + NADP(+) <-> H(+) + Xoldioloneh + NADPH in the cytosol. MNXR105379_c, no gene assigned.
- H(+) + NADH + 2-methylpropanal <-> isobutanol + NAD(+) in the cytosol. MNXR95718_c, no gene assigned.
- H(+) + NADH + 1-propanal <-> 1-propanol + NAD(+) in the cytosol. MNXR95727_c, no gene assigned.
- Propyl cinnamate + D-glucose <-> 1-O-trans-cinnamoyl-beta-D-glucopyranose + 1-propanol in the cytosol. MNXR109297_c, no gene assigned.
- methanol + 1-O-trans-cinnamoyl-beta-D-glucopyranose <-> D-glucose + Methyl cinnamate in the cytosol. MNXR108872_c, no gene assigned.
- beta-cellobiose + H2O <-> 2 D-glucose in the cytosol. MNXR96241_c, no gene assigned.
- beta-cellobiose + H2O + ATP <-> H(+) + D-glucopyranose 6-phosphate + D-glucose + ADP in the cytosol. MNXR96243_c, no gene assigned.
- D-glucopyranose 6-phosphate + hydroquinone <-> H2O + arbutin 6-phosphate in the cytosol. MNXR95165_c, no gene assigned.
- hydroquinone O-beta-D-glucopyranoside + Protein N-pros-phosphohistidine <-> arbutin 6-phosphate + Protein histidine in the cytosol. MNXR109343_c, no gene assigned.
- H2O + arbutin 6-phosphate <-> hydroquinone + beta-D-glucose 6-phosphate in the cytosol. MNXR109344_c, no gene assigned.
- CO2 + H2O + hydroquinone + NAD(+) <-> 2 H(+) + NADH + 4-hydroxybenzoate + O2 in the cytosol. MNXR106907_c, no gene assigned.
- H(+) + CoA + 4-hydroxybenzoate <-> H2O + 4-hydroxybenzoyl-CoA in the cytosol. MNXR95011_c, no gene assigned.
- diphosphate + AMP + 4-hydroxybenzoyl-CoA <-> CoA + 4-hydroxybenzoate + ATP in the cytosol. MNXR96224_c, no gene assigned.
- 4-hydroxybenzoate + pyruvate <-> chorismate in the cytosol. MNXR96711_c, no gene assigned.
- chorismate <-> prephenate in the cytosol. MNXR96708_c, no gene assigned.
- NADH + CO2 + 3-(4-hydroxyphenyl)pyruvate <-> prephenate + NAD(+) in the cytosol. MNXR103121_c, no gene assigned.
- CO2 + 3-(4-hydroxyphenyl)pyruvate + NADPH <-> NADP(+) + prephenate in the cytosol. MNXR103122_c, no gene assigned.
- L-aspartate + prephenate <-> oxaloacetate + L-arogenate in the cytosol. MNXR107146_c, no gene assigned.
- 2-oxoglutarate + L-aspartate <-> oxaloacetate + L-glutamate in the cytosol. MNXR96079_c, no gene assigned.
- NH4(+) + H2O2 + oxaloacetate <-> H2O + O2 + L-aspartate in the cytosol. MNXR96088_c, no gene assigned.
- NH4(+) + ATP + L-aspartate <-> H(+) + diphosphate + AMP + L-asparagine in the cytosol. MNXR96060_c, no gene assigned.
- L-asparagine + ATP + L-alanine <-> H(+) + Ala-Asn + ADP + phosphate in the cytosol. MNXR100988_c, no gene assigned.
- L-asparagine + acetyl-CoA <-> H(+) + CoA + N-acetyl-L-asparagine in the cytosol. MNXR103593_c, no gene assigned.
- L-asparagine + acetate <-> N-acetyl-L-asparagine + H2O in the cytosol. MNXR103711_c, no gene assigned.
- NH4(+) + N-acetyl-L-aspartate <-> N-acetyl-L-asparagine + H2O in the cytosol. MNXR130701_c, no gene assigned.
- NH4(+) + ATP + L-aspartate <-> H(+) + L-asparagine + ADP + phosphate in the cytosol. MNXR106551_c, no gene assigned.
- N-acetyl-D-glucosamine + L-asparagine <-> H2O + N(4)-(beta-N-acetyl-D-glucosaminyl)-L-asparagine in the cytosol. MNXR106896_c, no gene assigned.
- H(+) + N-acetyl-beta-D-glucosaminylamine + L-aspartate <-> H2O + N(4)-(beta-N-acetyl-D-glucosaminyl)-L-asparagine in the cytosol. MNXR108158_c, no gene assigned.
- L-asparagine + N-acetyl-beta-D-glucosamine <-> H2O + N(4)-(beta-N-acetyl-D-glucosaminyl)-L-asparagine in the cytosol. MNXR115418_c, no gene assigned.
- 3-cyano-L-alanine + H2O <-> L-asparagine in the cytosol. MNXR106897_c, no gene assigned.
- L-asparagine + a 2-oxo carboxylate <-> 2-oxosuccinamate + an L-amino acid in the cytosol. MNXR106939_c, no gene assigned.
- NH4(+) + oxaloacetate <-> H2O + 2-oxosuccinamate in the cytosol. MNXR106485_c, no gene assigned.
- L-asparagine + glyoxylate <-> 2-oxosuccinamate + glycine in the cytosol. MNXR115726_c, no gene assigned.
- NH4(+) + 2-oxosuccinamate + AH2 <-> H2O + A + D-asparagine in the cytosol. MNXR127030_c, no gene assigned.
- AH2 + progesterone + O2 <-> H2O + testosterone acetate + A in the cytosol. MNXR125664_c, no gene assigned.
- H(+) + progesterone + O2 + NADPH <-> H2O + testosterone acetate + NADP(+) in the cytosol. MNXR107376_c, no gene assigned.
- 2 H(+) + Propionate (n-C3:0) + NADPH <-> H2O + NADP(+) + 1-propanal in the cytosol. MNXR95754_c, no gene assigned.
- hydroxyacetone + NADP(+) <-> H(+) + 2-oxopropanal + NADPH in the cytosol. MNXR95788_c, no gene assigned.
- 1-deoxy-D-threo-hexo-2,5-diulose 6-phosphate + D-glyceraldehyde 3-phosphate <-> 2-oxopropanal + D-fructose 1,6-bisphosphate in the cytosol. MNXR97488_c, no gene assigned.
- H(+) + (R)-lactate <-> H2O + 2-oxopropanal in the cytosol. MNXR100354_c, no gene assigned.
- (R)-S-lactoylglutathione <-> 2-oxopropanal + glutathione in the cytosol. MNXR100355_c, no gene assigned.
- H(+) + 2-oxopropanal + NADPH <-> NADP(+) + (R)-lactaldehyde in the cytosol. MNXR101007_c, no gene assigned.
- (S)-propane-1,2-diol + NADP(+) <-> H(+) + hydroxyacetone + NADPH in the cytosol. MNXR95789_c, no gene assigned.
- H(+) + NADH + hydroxyacetone <-> NAD(+) + (R)-propane-1,2-diol in the cytosol. MNXR95790_c, no gene assigned.
- 2 H(+) + NADH + undecanoate <-> H2O + undecanal + NAD(+) in the cytosol. MNXR95734_c, no gene assigned.
- 2 H(+) + undecanoate + NADPH <-> H2O + undecanal + NADP(+) in the cytosol. MNXR130277_c, no gene assigned.
- 5-amino-6-(5-phospho-D-ribitylamino)uracil + NADP(+) <-> H(+) + 5-amino-6-(5-phospho-D-ribosylamino)uracil + NADPH in the cytosol. MNXR95898_c, no gene assigned.
- NH4(+) + 5-amino-6-(5-phospho-D-ribosylamino)uracil <-> H(+) + H2O + 2 5 Diamino 6 hydroxy 4 5 phosphoribosylamino pyrimidine in the cytosol. MNXR97430_c, no gene assigned.
- H(+) + NADH + 2 5 Diamino 6 hydroxy 4 5 phosphoribosylamino pyrimidine <-> NAD(+) + 2 5 diamino 6 ribitylamino 4 3H pyrimidinone 5 phosphate in the cytosol. MNXR97785_c, no gene assigned.
- 2 H(+) + NADH + tridecanoate <-> H2O + Tridecanal + NAD(+) in the cytosol. MNXR95736_c, no gene assigned.
- 2 H(+) + NADH + hexadecanoate <-> H2O + hexadecanal + NAD(+) in the cytosol. MNXR95739_c, no gene assigned.
- phosphoethanolamine + hexadecanal <-> sphinganine 1-phosphate in the cytosol. MNXR104365_c, no gene assigned.
- H2O + sphinganine 1-phosphate <-> sphinganine + phosphate in the cytosol. MNXR104280_c, no gene assigned.
- H(+) + sphinganine + O2 + NADPH <-> H2O + NADP(+) + 4-hydroxysphinganine in the cytosol. MNXR103263_c, no gene assigned.
- H(+) + NADPH + D-arabinono-1,4-lactone <-> NADP(+) + D-arabinose in the cytosol. MNXR95908_c, no gene assigned.
- H(+) + NADH + D-arabinono-1,4-lactone <-> D-arabinose + NAD(+) in the cytosol. MNXR95907_c, no gene assigned.
- D-ribulose <-> D-arabinose in the cytosol. MNXR95909_c, no gene assigned.
- H(+) + D-arabinose 5-phosphate + ADP <-> ATP + D-arabinose in the cytosol. MNXR107060_c, no gene assigned.
- pyruvate + D-arabinose <-> 3-deoxy-D-manno-octulosonate in the cytosol. MNXR107061_c, no gene assigned.
- diphosphate + CMP-3-deoxy-beta-D-manno-octulosonate <-> CTP + 3-deoxy-D-manno-octulosonate in the cytosol. MNXR108111_c, no gene assigned.
- diphosphate + 4-CDP-2-C-methyl-D-erythritol <-> H(+) + 2-C-methyl-D-erythritol 4-phosphate + CTP in the cytosol. MNXR96807_c, no gene assigned.
- 2-C-methyl-D-erythritol 4-phosphate + NADP(+) <-> H(+) + NADPH + 1-deoxy-D-xylulose 5-phosphate in the cytosol. MNXR97830_c, no gene assigned.
- CO2 + 1-deoxy-D-xylulose 5-phosphate <-> H(+) + pyruvate + D-glyceraldehyde 3-phosphate in the cytosol. MNXR97831_c, no gene assigned.
- NH4(+) + pyruvate + S-sulfanyl-L-cysteine <-> H2O + L-cystine in the cytosol. MNXR96943_c, no gene assigned.
- H(+) + NADPH + L-cystine <-> NADP(+) + 2 L-cysteine in the cytosol. MNXR105303_c, no gene assigned.
- 3-mercaptopyruvate + L-glutamate <-> 2-oxoglutarate + L-cysteine in the cytosol. MNXR96990_c, no gene assigned.
- CO2 + succinate + FADH2 <-> H(+) + H2O + 2-oxoglutarate + FAD in the cytosol. MNXR95664_c, no gene assigned.
- N6 Acetyl LL 2 6 diaminopimelate + 2-oxoglutarate <-> L-2-acetamido-6-oxopimelate + L-glutamate in the cytosol. MNXR95903_c, no gene assigned.
- 3-phosphonopyruvate + N-acetyl-LL-2,6-diaminopimelate <-> L-2-acetamido-6-oxopimelate + 2-amino-3-phosphonopropanoic acid in the cytosol. MNXR101908_c, no gene assigned.
- 3-phosphonopyruvate + L-glutamate <-> 2-oxoglutarate + 2-amino-3-phosphonopropanoic acid in the cytosol. MNXR108621_c, no gene assigned.
- 5-oxopentanoate + L-glutamate <-> 2-oxoglutarate + 5-aminopentanoate in the cytosol. MNXR95904_c, no gene assigned.
- 2-oxoglutarate + L-isoleucine <-> (S)-3-methyl-2-oxopentanoate + L-glutamate in the cytosol. MNXR96228_c, no gene assigned.
- CO2 + 2-methylbutanal <-> H(+) + (S)-3-methyl-2-oxopentanoate in the cytosol. MNXR94925_c, no gene assigned.
- (2R,3R)-2,3-dihydroxy-3-methylpentanoate <-> H2O + (S)-3-methyl-2-oxopentanoate in the cytosol. MNXR97359_c, no gene assigned.
- NH4(+) + H2O2 + (S)-3-methyl-2-oxopentanoate <-> H2O + L-isoleucine + O2 in the cytosol. MNXR100818_c, no gene assigned.
- H(+) + NADH + NH4(+) + (R)-3-methyl-2-oxovaleric acid <-> H2O + L-isoleucine + NAD(+) in the cytosol. MNXR100816_c, no gene assigned.
- H(+) + Ala-Ile + ADP + phosphate <-> L-isoleucine + ATP + L-alanine in the cytosol. MNXR100964_c, no gene assigned.
- H(+) + Ser-Ile + ADP + phosphate <-> L-isoleucine + ATP + L-serine in the cytosol. MNXR100965_c, no gene assigned.
- Beta-casomorphin (1-6) + L-isoleucine <-> Beta-casomorphin + H2O in the cytosol. MNXR103492_c, no gene assigned.
- Neocasomorphin + H2O <-> Neocasomorphin (1-5) + L-isoleucine in the cytosol. MNXR103493_c, no gene assigned.
- H(+) + NADH + NH4(+) + (S)-3-methyl-2-oxopentanoate <-> H2O + L-isoleucine + NAD(+) in the cytosol. MNXR107368_c, no gene assigned.
- L-valine + (S)-3-methyl-2-oxopentanoate <-> L-isoleucine + 3-methyl-2-oxobutanoate in the cytosol. MNXR107369_c, no gene assigned.
- CO2 + succinate + (4S)-4-hydroxy-L-isoleucine <-> 2-oxoglutarate + L-isoleucine + O2 in the cytosol. MNXR114041_c, no gene assigned.
- 2-oxoglutarate + L-2,4-diaminobutanoate <-> L-aspartate 4-semialdehyde + L-glutamate in the cytosol. MNXR97074_c, no gene assigned.
- H(+) + 4-phospho-L-aspartate + NADPH <-> L-aspartate 4-semialdehyde + NADP(+) + phosphate in the cytosol. MNXR96039_c, no gene assigned.
- H(+) + putrescine + L-aspartate 4-semialdehyde + NADPH <-> H2O + NADP(+) + carboxyspermidine in the cytosol. MNXR96936_c, no gene assigned.
- H(+) + NADPH + aldehydo-L-arabinose <-> NADP(+) + L-arabinitol in the cytosol. MNXR95911_c, no gene assigned.
- H(+) + iminosuccinate + NADPH <-> L-aspartate + NADP(+) in the cytosol. MNXR96090_c, no gene assigned.
- CO2 + beta-alanine <-> H(+) + L-aspartate in the cytosol. MNXR96077_c, no gene assigned.
- carbamoyl phosphate + L-aspartate <-> H(+) + N-carbamoyl-L-aspartate(2-) + phosphate in the cytosol. MNXR96080_c, no gene assigned.
- H(+) + N-carbamoyl-L-aspartate(2-) <-> H2O + (S)-dihydroorotate in the cytosol. MNXR97428_c, no gene assigned.
- ubiquinol-8 + orotate <-> ubiquinone-8 + (S)-dihydroorotate in the cytosol. MNXR97418_c, no gene assigned.
- Menaquinone6 + (S)-dihydroorotate <-> orotate + menaquinol-6 in the cytosol. MNXR97419_c, no gene assigned.
- menaquinol-8 + orotate <-> (S)-dihydroorotate + menaquinone-8 in the cytosol. MNXR97421_c, no gene assigned.
- H(+) + NADH + orotate <-> (S)-dihydroorotate + NAD(+) in the cytosol. MNXR97424_c, no gene assigned.
- orotate + succinate <-> (S)-dihydroorotate + fumarate in the cytosol. MNXR97425_c, no gene assigned.
- H2O2 + orotate <-> (S)-dihydroorotate + O2 in the cytosol. MNXR97426_c, no gene assigned.
- H(+) + orotate + NADPH <-> (S)-dihydroorotate + NADP(+) in the cytosol. MNXR107210_c, no gene assigned.
- orotate + AH2 <-> (S)-dihydroorotate + A in the cytosol. MNXR125951_c, no gene assigned.
- a menaquinone + (S)-dihydroorotate <-> orotate + a menaquinol in the cytosol. MNXR126389_c, no gene assigned.
- diphosphate + orotidine 5'-phosphate(3-) <-> orotate + 5-phospho-alpha-D-ribose 1-diphosphate in the cytosol. MNXR102231_c, no gene assigned.
- orotate + a 1,4-benzoquinol <-> (S)-dihydroorotate + a 1,4-benzoquinone in the cytosol. MNXR126458_c, no gene assigned.
- orotate + menadiol <-> menadione + (S)-dihydroorotate in the cytosol. MNXR129438_c, no gene assigned.
- 3 H(+) + 1,4-dihydroxy-2-naphthoate + 2 NADPH <-> 2 H2O + menadione + 2 NADP(+) in the cytosol. MNXR101673_c, no gene assigned.
- 3 H(+) + 2 NADH + 1,4-dihydroxy-2-naphthoate <-> 2 H2O + menadione + 2 NAD(+) in the cytosol. MNXR101674_c, no gene assigned.
- H(+) + NADH + menadione <-> menadiol + NAD(+) in the cytosol. MNXR116079_c, no gene assigned.
- 2 H2O + 2 menadione <-> 2 menadiol + O2 in the cytosol. MNXR123172_c, no gene assigned.
- 2 H(+) + menadione + 2 superoxide <-> menadiol + 2 O2 in the cytosol. MNXR126813_c, no gene assigned.
- H(+) + menadione + NADPH <-> menadiol + NADP(+) in the cytosol. MNXR134078_c, no gene assigned.
- H(+) + menadione + (6S)-5-methyl-5,6,7,8-tetrahydrofolate <-> menadiol + 5,10-Methylenetetrahydrofolate in the cytosol. MNXR141555_c, no gene assigned.
- H(+) + NADH + 5,10-methenyltetrahydrofolate <-> 5,10-Methylenetetrahydrofolate + NAD(+) in the cytosol. MNXR141661_c, no gene assigned.
- NADH + CO2 + NH4(+) + 5,10-Methylenetetrahydrofolate <-> H(+) + glycine + (6S)-5,6,7,8-tetrahydrofolate + NAD(+) in the cytosol. MNXR141662_c, no gene assigned.
- Dgcholcoa + glycine <-> CoA + Dgchol in the cytosol. MNXR96204_c, no gene assigned.
- H(+) + CoA + glycochenodeoxycholate <-> glycine + chenodeoxycholoyl-CoA in the cytosol. MNXR96205_c, no gene assigned.
- (6R)-5,10-methylenetetrahydrofolate + H2O + glycine <-> L-serine + (6S)-5,6,7,8-tetrahydrofolate in the cytosol. MNXR100142_c, no gene assigned.
- homocysteine zwitterion + L-serine <-> L Cystathionine + H2O in the cytosol. MNXR97022_c, no gene assigned.
- NH4(+) + 2-oxobutanoate + L-cysteine <-> L Cystathionine + H2O in the cytosol. MNXR97014_c, no gene assigned.
- homocysteine zwitterion + NH4(+) + pyruvate <-> L Cystathionine + H2O in the cytosol. MNXR97017_c, no gene assigned.
- H(+) + L Cystathionine + succinate <-> L-cysteine + O-succinyl-L-homoserine in the cytosol. MNXR104381_c, no gene assigned.
- H(+) + 3-sulfino-L-alanine <-> O2 + L-cysteine in the cytosol. MNXR96993_c, no gene assigned.
- H(+) + NH4(+) + pyruvate + hydrogen sulfide <-> H2O + L-cysteine in the cytosol. MNXR96994_c, no gene assigned.
- L-alanine + NADP(+) + hydrogen sulfide <-> L-cysteine + NADPH in the cytosol. MNXR97005_c, no gene assigned.
- acetate + L-cysteine <-> O-acetyl-L-serine + hydrogen sulfide in the cytosol. MNXR97007_c, no gene assigned.
- CoA + O-acetyl-L-serine <-> acetyl-CoA + L-serine in the cytosol. MNXR104275_c, no gene assigned.
- CoA + H2O + O2 + NAD(+) + hexadecanoyl-CoA <-> H(+) + NADH + acetyl-CoA + H2O2 + tetradecanoyl-CoA in the cytosol. MNXR99296_c, no gene assigned.
- 4 NADH + 4 acetyl-CoA + octanoyl-CoA + 4 FADH2 <-> 4 CoA + 4 H2O + 4 FAD + 4 NAD(+) + hexadecanoyl-CoA in the cytosol. MNXR99297_c, no gene assigned.
- H(+) + hexadecanoate + CoA <-> H2O + hexadecanoyl-CoA in the cytosol. MNXR99131_c, no gene assigned.
- hexadecanoate + CoA + ATP <-> diphosphate + AMP + hexadecanoyl-CoA in the cytosol. MNXR99153_c, no gene assigned.
- 4 CoA + 4 H2O + 4 O2 + 4 NAD(+) + hexadecanoyl-CoA <-> 4 H(+) + 4 NADH + 4 acetyl-CoA + 4 H2O2 + octanoyl-CoA in the cytosol. MNXR99298_c, no gene assigned.
- CoA + H2O + NAD(+) + Hexadecenoyl-CoA (n-C16:1CoA) <-> H(+) + NADH + acetyl-CoA + tetradecanoyl-CoA in the cytosol. MNXR99299_c, no gene assigned.
- CoA + H2O + (2E)-hexadecenoyl-CoA + NAD(+) <-> H(+) + NADH + acetyl-CoA + tetradecanoyl-CoA in the cytosol. MNXR99300_c, no gene assigned.
- 4 CoA + 4 H2O + 3 FAD + (2E)-hexadecenoyl-CoA + 4 NAD(+) <-> H(+) + 4 NADH + 4 acetyl-CoA + octanoyl-CoA + 3 FADH2 in the cytosol. MNXR99301_c, no gene assigned.
- 4 CoA + 4 H2O + 3 FAD + 4 NAD(+) + Hexadecenoyl-CoA (n-C16:1CoA) <-> H(+) + 4 NADH + 4 acetyl-CoA + octanoyl-CoA + 3 FADH2 in the cytosol. MNXR99302_c, no gene assigned.
- NADH + C14:2 fatty acyl-coa, derived from C18:3 + acetyl-CoA + FADH2 + NADP(+) <-> H(+) + CoA + C16:3 fatty acyl-coa, derived from C18:3 + H2O + FAD + NADPH + NAD(+) in the cytosol. MNXR99306_c, no gene assigned.
- NADH + C14:2 fatty acyl-coa, derived from C18:3 + acetyl-CoA + H2O2 + NADP(+) <-> CoA + C16:3 fatty acyl-coa, derived from C18:3 + H2O + O2 + NADPH + NAD(+) in the cytosol. MNXR99307_c, no gene assigned.
- NADH + C14:3 fatty acyl-coa, derived from C18:3 + acetyl-CoA + FADH2 <-> CoA + C16:3 fatty acyl-coa, derived from C18:3 + H2O + FAD + NAD(+) in the cytosol. MNXR99308_c, no gene assigned.
- NADH + C16:3 fatty acyl-coa, derived from C18:3 + acetyl-CoA + FADH2 <-> CoA + Lnlncgcoa + H2O + FAD + NAD(+) in the cytosol. MNXR99327_c, no gene assigned.
- CoA + Lnlncgcoa + H2O + O2 + NAD(+) <-> H(+) + NADH + C16:3 fatty acyl-coa, derived from C18:3 + acetyl-CoA + H2O2 in the cytosol. MNXR99328_c, no gene assigned.
- NADH + C16:3 fatty acyl-coa, derived from C18:3 + acetyl-CoA + FADH2 <-> CoA + H2O + FAD + NAD(+) + (9Z,12Z,15Z)-octadecatrienoyl-CoA in the cytosol. MNXR99329_c, no gene assigned.
- heptadecanal + H2O + NAD(+) <-> 2 H(+) + NADH + Hpdca in the cytosol. MNXR95740_c, no gene assigned.
- 2 H(+) + NADH + octadecanoate <-> H2O + octadecanal + NAD(+) in the cytosol. MNXR95741_c, no gene assigned.
- H(+) + octadecanal + O2 + 2 NADPH <-> H2O + heptadecane + formate + 2 NADP(+) in the cytosol. MNXR108378_c, no gene assigned.
- CO + heptadecane <-> octadecanal in the cytosol. MNXR125790_c, no gene assigned.
- H(+) + octadecanal + NADPH <-> NADP(+) + octadecan-1-ol in the cytosol. MNXR132927_c, no gene assigned.
- H(+) + (2S)-2-amino-3-oxobutanoate + NADPH <-> L-allo-threonine + NADP(+) in the cytosol. MNXR96121_c, no gene assigned.
- L-allo-threonine <-> glycine + acetaldehyde in the cytosol. MNXR104834_c, no gene assigned.
- 4tmeabut + glycine <-> H(+) + 3htmelys in the cytosol. MNXR100143_c, no gene assigned.
- N(6),N(6),N(6)-trimethyl-L-lysine + 2-oxoglutarate + O2 <-> H(+) + CO2 + succinate + 3htmelys in the cytosol. MNXR104899_c, no gene assigned.
- 3-oxoadipyl-CoA + succinate <-> 3-oxoadipate + succinyl-CoA in the cytosol. MNXR94940_c, no gene assigned.
- H(+) + 3-oxoadipate <-> H2O + (4,5-dihydro-5-oxofuran-2-yl)-acetate in the cytosol. MNXR102247_c, no gene assigned.
- CO2 + (4,5-dihydro-5-oxofuran-2-yl)-acetate <-> H(+) + 2-(carboxymethyl)-5-oxo-2,5-dihydro-2-furoate in the cytosol. MNXR94999_c, no gene assigned.
- 2-(carboxymethyl)-5-oxo-2,5-dihydro-2-furoate <-> H(+) + 3-carboxy-cis,cis-muconate in the cytosol. MNXR101765_c, no gene assigned.
- 2 H(+) + 3-carboxy-cis,cis-muconate <-> 3,4-dihydroxybenzoate + O2 in the cytosol. MNXR102399_c, no gene assigned.
- 2 H(+) + NADH + 3,4-dihydroxybenzoate <-> H2O + 3,4-dihydroxybenzaldehyde + NAD(+) in the cytosol. MNXR105210_c, no gene assigned.
- trans-resveratrol + O2 <-> 3,4-dihydroxybenzaldehyde + 4-hydroxybenzaldehyde in the cytosol. MNXR117216_c, no gene assigned.
- H(+) + norcraugsodine + H2O <-> 3,4-dihydroxybenzaldehyde + tyramine in the cytosol. MNXR121421_c, no gene assigned.
- H(+) + 3,4-dihydroxybenzoate + H2O2 <-> H2O + 3,4-dihydroxybenzaldehyde + O2 in the cytosol. MNXR122133_c, no gene assigned.
- S-adenosyl-L-methionine + 3,4-dihydroxybenzaldehyde <-> H(+) + S-adenosyl-L-homocysteine + 4-hydroxy 3-methoxybenzaldehyde in the cytosol. MNXR122528_c, no gene assigned.
- S-adenosyl-L-methionine + nicotinate <-> S-adenosyl-L-homocysteine + N-methylnicotinate in the cytosol. MNXR107142_c, no gene assigned.
- S-adenosyl-L-methionine + guanidinoacetate <-> H(+) + S-adenosyl-L-homocysteine + creatine in the cytosol. MNXR107215_c, no gene assigned.
- S-adenosyl-L-methionine + caffeoyl-CoA <-> H(+) + S-adenosyl-L-homocysteine + feruloyl-CoA in the cytosol. MNXR107243_c, no gene assigned.
- S-adenosyl-L-methionine + indole-3-pyruvate <-> H(+) + S-adenosyl-L-homocysteine + (R)-3-(indol-3-yl)-2-oxobutanoate in the cytosol. MNXR107254_c, no gene assigned.
- S-adenosyl-L-methionine + indole-3-pyruvate <-> H(+) + 3-(indol-3-yl)-2-oxobutyric acid + S-adenosyl-L-homocysteine in the cytosol. MNXR107255_c, no gene assigned.
- phosphatidylethanolamine + S-adenosyl-L-methionine <-> H(+) + S-adenosyl-L-homocysteine + phosphatidyl-N-methylethanolamine in the cytosol. MNXR107293_c, no gene assigned.
- carnosine + S-adenosyl-L-methionine <-> H(+) + S-adenosyl-L-homocysteine + anserine in the cytosol. MNXR107333_c, no gene assigned.
- S-adenosyl-L-methionine + quercetin <-> H(+) + S-adenosyl-L-homocysteine + 3',4',5,7-tetrahydroxy-3-methoxyflavone in the cytosol. MNXR107335_c, no gene assigned.
- S-adenosyl-L-methionine + tryptamine <-> H(+) + N-methyltryptamine + S-adenosyl-L-homocysteine in the cytosol. MNXR107348_c, no gene assigned.
- S-adenosyl-L-methionine + 2-hexaprenyl-5-hydroxy-6-methoxy-3-methyl-1,4-benzoquinone <-> ubiquinone-6 + S-adenosyl-L-homocysteine in the cytosol. MNXR107349_c, no gene assigned.
- S-adenosyl-L-methionine + 5-hydroxyferulic acid <-> H(+) + sinapate + S-adenosyl-L-homocysteine in the cytosol. MNXR107476_c, no gene assigned.
- sinapate + CoA + ATP <-> diphosphate + AMP + sinapoyl-CoA in the cytosol. MNXR107386_c, no gene assigned.
- CoA + (E)-sinapoyl aldehyde + NADP(+) <-> H(+) + NADPH + sinapoyl-CoA in the cytosol. MNXR107385_c, no gene assigned.
- CoA + sinapoyltartronate <-> hydroxymalonate + sinapoyl-CoA in the cytosol. MNXR108558_c, no gene assigned.
- H(+) + NADH + oxomalonate <-> hydroxymalonate + NAD(+) in the cytosol. MNXR107859_c, no gene assigned.
- imidazole-4-acetaldehyde + H2O + NAD(+) <-> 2 H(+) + NADH + imidazole-4-acetate in the cytosol. MNXR95745_c, no gene assigned.
- imidazole-4-acetate + H2O + ATP + 5-phospho-alpha-D-ribose 1-diphosphate <-> H(+) + diphosphate + 1-(5-phosphoribosyl)imidazole-4-acetate + ADP + phosphate in the cytosol. MNXR108632_c, no gene assigned.
- H2O + 1-(5-phosphoribosyl)imidazole-4-acetate <-> (1-Ribosylimidazole)-4-acetate + phosphate in the cytosol. MNXR108913_c, no gene assigned.
- H(+) + NADH + imidazole-4-acetate + O2 <-> H2O + 5-hydroxyimidazole-4-acetate + NAD(+) in the cytosol. MNXR115976_c, no gene assigned.
- 2,6,10,14-tetramethylpentadecanal + H2O + NAD(+) <-> 2 H(+) + NADH + Prist in the cytosol. MNXR95747_c, no gene assigned.
- diphosphate + AMP + Pristcoa <-> CoA + ATP + Prist in the cytosol. MNXR99180_c, no gene assigned.
- 2 H(+) + formyl-CoA + NADPH + Prist <-> H2O + NADP(+) + Phyt2ohcoa in the cytosol. MNXR99292_c, no gene assigned.
- 2 H(+) + betaine + NADPH <-> H2O + betaine aldehyde + NADP(+) in the cytosol. MNXR96238_c, no gene assigned.
- 2 H(+) + NADH + betaine <-> H2O + betaine aldehyde + NAD(+) in the cytosol. MNXR96237_c, no gene assigned.
- H(+) + FAD + choline <-> FADH2 + betaine aldehyde in the cytosol. MNXR96698_c, no gene assigned.
- H2O2 + betaine aldehyde <-> O2 + choline in the cytosol. MNXR106793_c, no gene assigned.
- H(+) + phosphocholine + ADP <-> ATP + choline in the cytosol. MNXR96702_c, no gene assigned.
- choline sulfate + H2O <-> H(+) + sulfate + choline in the cytosol. MNXR96704_c, no gene assigned.
- H(+) + Galside hs + sulfate <-> H2O + Sgalside hs in the cytosol. MNXR95959_c, no gene assigned.
- H(+) + adenosine 3',5'-bisphosphate + Sgalside hs <-> 3'-phosphoadenylyl sulfate + Galside hs in the cytosol. MNXR99924_c, no gene assigned.
- H(+) + Estrones + adenosine 3',5'-bisphosphate <-> estrone + 3'-phosphoadenylyl sulfate in the cytosol. MNXR97964_c, no gene assigned.
- H(+) + estrone + NADPH <-> 17beta-estradiol + NADP(+) in the cytosol. MNXR100715_c, no gene assigned.
- H(+) + NADH + estrone <-> 17beta-estradiol + NAD(+) in the cytosol. MNXR100722_c, no gene assigned.
- Tststerone + 2 O2 + NADPH <-> 2 H2O + 17beta-estradiol + formate + NADP(+) in the cytosol. MNXR102260_c, no gene assigned.
- H(+) + 17beta-estradiol + O2 + NADPH <-> H2O + NADP(+) + Hestratriol in the cytosol. MNXR102261_c, no gene assigned.
- H(+) + biliverdin + NADPH <-> NADP(+) + bilirubin in the cytosol. MNXR96259_c, no gene assigned.
- Bilglcur + UDP <-> 2 H(+) + bilirubin + UDP-alpha-D-glucuronate in the cytosol. MNXR96258_c, no gene assigned.
- H(+) + NADH + biliverdin <-> bilirubin + NAD(+) in the cytosol. MNXR96260_c, no gene assigned.
- Bildglcur + 2 UDP <-> bilirubin + 2 UDP-alpha-D-glucuronate in the cytosol. MNXR105097_c, no gene assigned.
- 2 H2O + 2 biliverdin <-> O2 + 2 bilirubin in the cytosol. MNXR107484_c, no gene assigned.
- mono(glucosyluronic acid)bilirubin(2-) + UDP <-> bilirubin + UDP-alpha-D-glucuronate in the cytosol. MNXR124667_c, no gene assigned.
- 2 mono(glucosyluronic acid)bilirubin(2-) <-> bis(beta-glucosyluronate)bilirubin + bilirubin in the cytosol. MNXR125894_c, no gene assigned.
- mono(glucosyluronic acid)bilirubin(2-) + UDP-alpha-D-glucuronate <-> bis(beta-glucosyluronate)bilirubin + UDP in the cytosol. MNXR124666_c, no gene assigned.
- bis(beta-glucosyluronate)bilirubin + 2 UDP <-> bilirubin + 2 UDP-alpha-D-glucuronate in the cytosol. MNXR139098_c, no gene assigned.
- Cs a,b,e pre1 + UDP-alpha-D-glucuronate <-> H(+) + Cs a,b pre2 + UDP in the cytosol. MNXR100166_c, no gene assigned.
- Cs a,b pre2 + UDP-N-acetyl-alpha-D-glucosamine <-> H(+) + Cs a,b pre3 + UDP in the cytosol. MNXR99997_c, no gene assigned.
- Cs b pre4 <-> Cs a,b pre3 in the cytosol. MNXR100164_c, no gene assigned.
- Cs c,d,e pre1 + UDP-alpha-D-glucuronate <-> H(+) + Cs c pre2 + UDP in the cytosol. MNXR100167_c, no gene assigned.
- Cs c pre2 + UDP-N-acetyl-alpha-D-glucosamine <-> H(+) + Cs c pre3 + UDP in the cytosol. MNXR99998_c, no gene assigned.
- Cs c pre3 + 3'-phosphoadenylyl sulfate <-> H(+) + adenosine 3',5'-bisphosphate + Cspg c in the cytosol. MNXR104195_c, no gene assigned.
- D-galactosyl-N-acylsphingosine + 3'-phosphoadenylyl sulfate <-> H(+) + Sulfatide galactocerebroside + adenosine 3',5'-bisphosphate in the cytosol. MNXR99925_c, no gene assigned.
- Sulfatide galactocerebroside + H2O <-> H(+) + D-galactosyl-N-acylsphingosine + sulfate in the cytosol. MNXR95960_c, no gene assigned.
- MNXM148086 + H2O <-> 2 H(+) + phenol + sulfate in the cytosol. MNXR95964_c, no gene assigned.
- MNXM148086 + adenosine 3',5'-bisphosphate <-> phenol + 3'-phosphoadenylyl sulfate in the cytosol. MNXR102375_c, no gene assigned.
- 2 H(+) + AMP + phenyl phosphate + phosphate <-> H2O + ATP + phenol in the cytosol. MNXR102630_c, no gene assigned.
- NH4(+) + pyruvate + phenol <-> H2O + L-tyrosine in the cytosol. MNXR106655_c, no gene assigned.
- H(+) + Ser-Tyr + ADP + phosphate <-> ATP + L-serine + L-tyrosine in the cytosol. MNXR100980_c, no gene assigned.
- N-(2,3-dihydroxybenzoyl)-L-serine + H2O <-> 2,3-dihydroxybenzoate + L-serine in the cytosol. MNXR97370_c, no gene assigned.
- (2S,3S)-2,3-dihydroxy-2,3-dihydrobenzoate + NAD(+) <-> H(+) + NADH + 2,3-dihydroxybenzoate in the cytosol. MNXR97368_c, no gene assigned.
- diphosphate + 2,3-dihydroxybenzoyl 5'-adenylate <-> H(+) + ATP + 2,3-dihydroxybenzoate in the cytosol. MNXR97369_c, no gene assigned.
- CO2 + catechol <-> H(+) + 2,3-dihydroxybenzoate in the cytosol. MNXR106705_c, no gene assigned.
- NH4(+) + 2,3-dihydroxybenzoate + NADP(+) <-> 2 H(+) + anthranilate + O2 + NADPH in the cytosol. MNXR106770_c, no gene assigned.
- Nformanth + H2O <-> H(+) + anthranilate + formate in the cytosol. MNXR105316_c, no gene assigned.
- CO2 + NH4(+) + catechol + NAD(+) <-> 3 H(+) + NADH + anthranilate + O2 in the cytosol. MNXR106707_c, no gene assigned.
- CO2 + NH4(+) + catechol + NADP(+) <-> 3 H(+) + anthranilate + O2 + NADPH in the cytosol. MNXR106708_c, no gene assigned.
- diphosphate + anthraniloyl-CoA + AMP <-> CoA + anthranilate + ATP in the cytosol. MNXR106771_c, no gene assigned.
- H(+) + CO2 + anthranilate <-> 2,3-dihydroxyindole + O2 in the cytosol. MNXR106772_c, no gene assigned.
- H(+) + isatin + NADPH <-> 2,3-dihydroxyindole + NADP(+) in the cytosol. MNXR130109_c, no gene assigned.
- H(+) + NADH + isatin <-> 2,3-dihydroxyindole + NAD(+) in the cytosol. MNXR130963_c, no gene assigned.
- 2 H(+) + NADH + beta-alanine <-> H2O + 3-aminopropanal + NAD(+) in the cytosol. MNXR95748_c, no gene assigned.
- N-acetylputrescine + H2O2 + 3-aminopropanal <-> H2O + O2 + N(1)-acetylspermidine in the cytosol. MNXR103057_c, no gene assigned.
- H2O2 + 3-aminopropanal + N(1)-acetylspermidine <-> H2O + O2 + N(1)-acetylspermine in the cytosol. MNXR103058_c, no gene assigned.
- H(+) + CoA + N(1),N(12)-diacetylspermine <-> acetyl-CoA + N(1)-acetylspermine in the cytosol. MNXR103503_c, no gene assigned.
- NADH + C14:3 fatty acyl-coa, derived from C18:3 + acetyl-CoA + FADH2 + NADP(+) <-> H(+) + CoA + C16:4 fatty acyl-coa, derived from C18:4 + H2O + FAD + NADPH + NAD(+) in the cytosol. MNXR99309_c, no gene assigned.
- NADH + C16:4 fatty acyl-coa, derived from C18:4 + acetyl-CoA + FADH2 <-> CoA + H2O + FAD + Strdnccoa + NAD(+) in the cytosol. MNXR99333_c, no gene assigned.
- 5 CoA + 5 H2O + Strdnccoa + O2 + 5 NAD(+) <-> 5 H(+) + 5 NADH + 5 acetyl-CoA + H2O2 + octanoyl-CoA in the cytosol. MNXR99331_c, no gene assigned.
- 5 CoA + 5 H2O + 4 FAD + 5 NAD(+) + (2E)-octadecenoyl-CoA <-> H(+) + 5 NADH + 5 acetyl-CoA + octanoyl-CoA + 4 FADH2 in the cytosol. MNXR99315_c, no gene assigned.
- 5 CoA + Octadecenoyl-CoA (n-C18:1CoA) + 5 H2O + 4 FAD + 5 NAD(+) <-> H(+) + 5 NADH + 5 acetyl-CoA + octanoyl-CoA + 4 FADH2 in the cytosol. MNXR99317_c, no gene assigned.
- NADH + C16:1 fatty acyl-coa, derived from C18:1 + acetyl-CoA + FADH2 <-> CoA + H2O + FAD + NAD(+) + (2E)-octadecenoyl-CoA in the cytosol. MNXR99319_c, no gene assigned.
- D-glucurono-6,3-lactone + 2 H2O + NAD(+) <-> 3 H(+) + NADH + D-glucarate in the cytosol. MNXR95753_c, no gene assigned.
- Glac + 2 H2O + NAD(+) <-> 3 H(+) + NADH + D-glucarate in the cytosol. MNXR100148_c, no gene assigned.
- H2O + 5-dehydro-4-deoxy-D-glucarate <-> D-glucarate in the cytosol. MNXR100220_c, no gene assigned.
- chlorogenate + D-glucarate <-> 2-O-caffeoylglucarate(2-) + L-quinate in the cytosol. MNXR107880_c, no gene assigned.
- H(+) + 3-dehydroquinate + NADPH <-> L-quinate + NADP(+) in the cytosol. MNXR110585_c, no gene assigned.
- CoA + trans-5-O-(4-coumaroyl)-D-quinate <-> 4-coumaroyl-CoA + L-quinate in the cytosol. MNXR111071_c, no gene assigned.
- 4 CoA + trans-resveratrol + 4 CO2 <-> 3 H(+) + 4-coumaroyl-CoA + 3 malonyl-CoA in the cytosol. MNXR107088_c, no gene assigned.
- CoA + (E)-4-coumaraldehyde + NADP(+) <-> H(+) + 4-coumaroyl-CoA + NADPH in the cytosol. MNXR107089_c, no gene assigned.
- H(+) + CoA + N-(4-guanidinobutyl)-4-hydroxycinnamamide <-> 4-coumaroyl-CoA + agmatine in the cytosol. MNXR107090_c, no gene assigned.
- CoA + trans-4-coumaroylshikimate <-> 4-coumaroyl-CoA + shikimate in the cytosol. MNXR107491_c, no gene assigned.
- CoA + Cyanidin 3-O-(6-O-para-coumaroyl)glucoside-5-O-glucoside <-> cyanidin 3,5-di-O-beta-D-glucoside + 4-coumaroyl-CoA in the cytosol. MNXR110338_c, no gene assigned.
- Cyanidin 3-O-beta-D-glucoside 5-O-(6-coumaroyl-beta-D-glucoside) + CoA <-> cyanidin 3,5-di-O-beta-D-glucoside + 4-coumaroyl-CoA in the cytosol. MNXR111465_c, no gene assigned.
- Cyanidin 3-glucoside 5-caffeoylglucoside + CoA <-> cyanidin 3,5-di-O-beta-D-glucoside + caffeoyl-CoA in the cytosol. MNXR111514_c, no gene assigned.
- sinapate + cyanidin 3,5-di-O-beta-D-glucoside <-> cyanidin 3-O-beta-D-glucoside + 1-O-sinapoyl-beta-D-glucose in the cytosol. MNXR139778_c, no gene assigned.
- cyanidin 3-O-beta-D-glucoside + UDP-alpha-D-glucuronate <-> H(+) + UDP + cyanidin 3-O-(2-O-beta-D-glucuronosyl)-beta-D-glucoside in the cytosol. MNXR113050_c, no gene assigned.
- cyanidin 3-O-beta-D-glucoside + 1-O-malyl-beta-D-glucose <-> cyanidin 3-O-(6"-O-malyl-beta-D-glucoside) + D-glucose in the cytosol. MNXR118690_c, no gene assigned.
- CO2 + NH4(+) + D-glucopyranose 6-phosphate <-> H(+) + carbamoyl phosphate + D-glucose in the cytosol. MNXR96484_c, no gene assigned.
- CO2 + NH4(+) + ATP <-> 2 H(+) + carbamoyl phosphate + ADP in the cytosol. MNXR96482_c, no gene assigned.
- NH4(+) + 2 ATP + hydrogencarbonate <-> 2 H(+) + carbamoyl phosphate + 2 ADP + phosphate in the cytosol. MNXR96486_c, no gene assigned.
- CO2 + NH4(+) + H2O + 2 ATP <-> 3 H(+) + carbamoyl phosphate + 2 ADP + phosphate in the cytosol. MNXR96884_c, no gene assigned.
- carbamoyl phosphate + L-ornithine <-> H(+) + L-citrulline + phosphate in the cytosol. MNXR102137_c, no gene assigned.
- NH4(+) + L-citrulline <-> H2O + L-arginine in the cytosol. MNXR95941_c, no gene assigned.
- CO2 + agmatine <-> H(+) + L-arginine in the cytosol. MNXR95940_c, no gene assigned.
- H(+) + N(omega)-phospho-L-arginine + ADP <-> ATP + L-arginine in the cytosol. MNXR95943_c, no gene assigned.
- urea + L-ornithine <-> H2O + L-arginine in the cytosol. MNXR95945_c, no gene assigned.
- H(+) + CoA + N(2)-(3-carboxylatopropionyl)-L-arginine(1-) <-> L-arginine + succinyl-CoA in the cytosol. MNXR96115_c, no gene assigned.
- Cyanophycin (multi-Larginyl-poli [L--aspartic acid]) polimer (n) + L-aspartate + L-arginine <-> Cyanophycin (multi-Larginyl-poli [L--aspartic acid]) polimer (n+2) + 2 H2O in the cytosol. MNXR96980_c, no gene assigned.
- Cyanophycin (multi-Larginyl-poli [L--aspartic acid]) polimer (n) + 2 ATP + L-aspartate + L-arginine <-> 2 H(+) + Cyanophycin (multi-Larginyl-poli [L--aspartic acid]) polimer (n+2) + 2 ADP + 2 phosphate in the cytosol. MNXR96981_c, no gene assigned.
- Gudac + L-ornithine <-> glycine + L-arginine in the cytosol. MNXR100312_c, no gene assigned.
- (2S)-2-amino-3-oxobutanoate + CoA <-> acetyl-CoA + glycine in the cytosol. MNXR100313_c, no gene assigned.
- NADH + C16:1 fatty acyl-coa, derived from C18:1 + acetyl-CoA + FADH2 <-> CoA + Octadecenoyl-CoA (n-C18:1CoA) + H2O + FAD + NAD(+) in the cytosol. MNXR99320_c, no gene assigned.
- Octadecenoyl-CoA (n-C18:1CoA) <-> (2E)-octadecenoyl-CoA in the cytosol. MNXR96942_c, no gene assigned.
- H(+) + NADH + octadecanoyl-CoA + O2 <-> 2 H2O + NAD(+) + (2E)-octadecenoyl-CoA in the cytosol. MNXR97245_c, no gene assigned.
- butanal + H2O + NAD(+) <-> 2 H(+) + NADH + Butyrate (n-C4:0) in the cytosol. MNXR95755_c, no gene assigned.
- Butyrate (n-C4:0) + ATP <-> butanoyl phosphate + ADP in the cytosol. MNXR96349_c, no gene assigned.
- CoA + butanoyl phosphate <-> butanoyl-CoA + phosphate in the cytosol. MNXR102390_c, no gene assigned.
- diphosphate + AMP + butanoyl-CoA <-> CoA + Butyrate (n-C4:0) + ATP in the cytosol. MNXR99200_c, no gene assigned.
- NADH + 2 acetyl-CoA + FADH2 <-> CoA + H2O + butanoyl-CoA + FAD + NAD(+) in the cytosol. MNXR99368_c, no gene assigned.
- NADH + acetyl-CoA + butanoyl-CoA + FADH2 <-> CoA + C6:0 fatty acyl-coa + H2O + FAD + NAD(+) in the cytosol. MNXR99370_c, no gene assigned.
- NADH + C6:0 fatty acyl-coa + acetyl-CoA + FADH2 <-> CoA + H2O + FAD + octanoyl-CoA + NAD(+) in the cytosol. MNXR99374_c, no gene assigned.
- 5 CoA + 5 H2O + 3 FAD + (9Z,12Z)-octadecadienoyl-CoA + 5 NAD(+) <-> 2 H(+) + 5 NADH + 5 acetyl-CoA + octanoyl-CoA + 3 FADH2 in the cytosol. MNXR99321_c, no gene assigned.
- NADH + C16:2 fatty acyl-coa, derived from C18:2 + acetyl-CoA + FADH2 <-> CoA + H2O + FAD + (9Z,12Z)-octadecadienoyl-CoA + NAD(+) in the cytosol. MNXR99324_c, no gene assigned.
- CoA + CO2 + 3-oxoeicosa-cis,cis-11,14-dienoyl-CoA <-> H(+) + malonyl-CoA + (9Z,12Z)-octadecadienoyl-CoA in the cytosol. MNXR103812_c, no gene assigned.
- CoA + CO2 + 3 H2O + 4 NADP(+) + Adrncoa <-> 5 H(+) + O2 + malonyl-CoA + 4 NADPH + Arachdcoa in the cytosol. MNXR99222_c, no gene assigned.
- CoA + CO2 + H2O + 2 NADP(+) + Adrncoa <-> 3 H(+) + malonyl-CoA + 2 NADPH + Arachdcoa in the cytosol. MNXR99223_c, no gene assigned.
- CoA + CO2 + 3 H2O + Clpndcoa + 4 NADP(+) <-> 5 H(+) + Tmndnccoa + O2 + malonyl-CoA + 4 NADPH in the cytosol. MNXR99224_c, no gene assigned.
- H(+) + NADH + O2 + Eicostetcoa <-> 2 H2O + Tmndnccoa + NAD(+) in the cytosol. MNXR97251_c, no gene assigned.
- diphosphate + AMP + Tmndnccoa <-> CoA + Tmndnc + ATP in the cytosol. MNXR99185_c, no gene assigned.